Purine metabolism - Brucella suis bv. 1
KEGG pathway bsf00230
Organism: Brucella suis bv. 1 (Prokaryotes > Bacteria > Alphaproteobacteria > Brucella)
Projected from a reference pathway through KEGG orthologs, so not all of it need apply to this organism.
Class: Metabolism > Nucleotide metabolism

De novo purine biosynthesis, PRPP + glutamine => IMP (module M00048, complete in this genome):
Step 1: 5-Phospho-alpha-D-ribose 1-diphosphate + L-Glutamine => 5-Phosphoribosylamine. 5-Phosphoribosylamine + Diphosphate + L-Glutamate <=> L-Glutamine + 5-Phospho-alpha-D-ribose 1-diphosphate + H2O (R01072, EC 2.4.2.14). Catalysed by amidophosphoribosyltransferase: purF (BSS2_I0437).
Step 2: 5-Phosphoribosylamine => 5'-Phosphoribosylglycinamide. ATP + 5-Phosphoribosylamine + Glycine <=> ADP + Orthophosphate + 5'-Phosphoribosylglycinamide (R04144, EC 6.3.4.13). Catalysed by phosphoribosylamine---glycine ligase: BSS2_I0406.
Step 3: 5'-Phosphoribosylglycinamide => 5'-Phosphoribosyl-N-formylglycinamide. 10-Formyltetrahydrofolate + 5'-Phosphoribosylglycinamide <=> Tetrahydrofolate + 5'-Phosphoribosyl-N-formylglycinamide (R04325, EC 2.1.2.2). Catalysed by phosphoribosylglycinamide formyltransferase 1: purN (BSS2_I0691).
Step 4: 5'-Phosphoribosyl-N-formylglycinamide => 2-(Formamido)-N1-(5'-phosphoribosyl)acetamidine. ATP + 5'-Phosphoribosyl-N-formylglycinamide + L-Glutamine + H2O <=> ADP + Orthophosphate + 2-(Formamido)-N1-(5'-phosphoribosyl)acetamidine + L-Glutamate (R04463, EC 6.3.5.3). Catalysed by phosphoribosylformylglycinamidine synthase subunit PurS: BSS2_I0823; phosphoribosylformylglycinamidine synthase subunit PurQ / glutaminase: purQ (BSS2_I0822); phosphoribosylformylglycinamidine synthase subunit PurL: purL (BSS2_I0819).
Step 5: 2-(Formamido)-N1-(5'-phosphoribosyl)acetamidine => Aminoimidazole ribotide. ATP + 2-(Formamido)-N1-(5'-phosphoribosyl)acetamidine <=> ADP + Orthophosphate + Aminoimidazole ribotide (R04208, EC 6.3.3.1). Catalysed by phosphoribosylformylglycinamidine cyclo-ligase: purM (BSS2_I0692).
Step 6: Aminoimidazole ribotide => 5-Carboxyamino-1-(5-phospho-D-ribosyl)imidazole. ATP + Aminoimidazole ribotide + HCO3- <=> ADP + Orthophosphate + 5-Carboxyamino-1-(5-phospho-D-ribosyl)imidazole (R07404, EC 6.3.4.18). Catalysed by 5-(carboxyamino)imidazole ribonucleotide synthase: purK (BSS2_I1690).
Step 7: 5-Carboxyamino-1-(5-phospho-D-ribosyl)imidazole <=> 1-(5-Phospho-D-ribosyl)-5-amino-4-imidazolecarboxylate (R07405, EC 5.4.99.18). Catalysed by 5-(carboxyamino)imidazole ribonucleotide mutase: purE (BSS2_I1689).
Step 8: 1-(5-Phospho-D-ribosyl)-5-amino-4-imidazolecarboxylate <=> 1-(5'-Phosphoribosyl)-5-amino-4-(N-succinocarboxamide)-imidazole. ATP + 1-(5-Phospho-D-ribosyl)-5-amino-4-imidazolecarboxylate + L-Aspartate <=> ADP + Orthophosphate + 1-(5'-Phosphoribosyl)-5-amino-4-(N-succinocarboxamide)-imidazole (R04591, EC 6.3.2.6). Catalysed by phosphoribosylaminoimidazole-succinocarboxamide synthase: purC (BSS2_I0824).
Step 9: 1-(5'-Phosphoribosyl)-5-amino-4-(N-succinocarboxamide)-imidazole <=> 1-(5'-Phosphoribosyl)-5-amino-4-imidazolecarboxamide. 1-(5'-Phosphoribosyl)-5-amino-4-(N-succinocarboxamide)-imidazole <=> Fumarate + 1-(5'-Phosphoribosyl)-5-amino-4-imidazolecarboxamide (R04559, EC 4.3.2.2). Catalysed by adenylosuccinate lyase: purB (BSS2_I0831).
Step 10: 1-(5'-Phosphoribosyl)-5-amino-4-imidazolecarboxamide => 1-(5'-Phosphoribosyl)-5-formamido-4-imidazolecarboxamide. 10-Formyltetrahydrofolate + 1-(5'-Phosphoribosyl)-5-amino-4-imidazolecarboxamide <=> Tetrahydrofolate + 1-(5'-Phosphoribosyl)-5-formamido-4-imidazolecarboxamide (R04560, EC 2.1.2.3). Catalysed by phosphoribosylaminoimidazolecarboxamide formyltransferase / IMP cyclohydrolase: purH (BSS2_I1757).
Step 11: 1-(5'-Phosphoribosyl)-5-formamido-4-imidazolecarboxamide <=> IMP. IMP + H2O <=> 1-(5'-Phosphoribosyl)-5-formamido-4-imidazolecarboxamide (R01127, EC 3.5.4.10). Catalysed by phosphoribosylaminoimidazolecarboxamide formyltransferase / IMP cyclohydrolase: purH.

Adenine ribonucleotide degradation, AMP => Urate (module M00958, complete in this genome):
Step 1: AMP => IMP. Reaction R00181. No gene is listed for this step.
Step 2: IMP => Inosine. IMP + H2O <=> Inosine + Orthophosphate (R01126, EC 3.1.3.5). Catalysed by 5'/3'-nucleotidase: surE (BSS2_I0867).
Step 3: From the substrate of step 1: AMP => Adenosine. AMP + H2O <=> Adenosine + Orthophosphate (R00183, EC 3.1.3.5). Catalysed by 5'/3'-nucleotidase: surE.
Step 4: Adenosine => Inosine. Adenosine + H2O <=> Inosine + Ammonia (R01560, EC 3.5.4.4). Catalysed by purine-nucleoside/S-methyl-5'-thioadenosine phosphorylase / adenosine deaminase: BSS2_I1487.
Step 5: Inosine <=> Hypoxanthine. Inosine + Orthophosphate <=> Hypoxanthine + alpha-D-Ribose 1-phosphate (R01863, EC 2.4.2.1). Catalysed by purine-nucleoside/S-methyl-5'-thioadenosine phosphorylase / adenosine deaminase: BSS2_I1487.
Step 6: Hypoxanthine => Xanthine. Hypoxanthine + NAD+ + H2O <=> Xanthine + NADH + H+ (R01768, EC 1.17.1.4). Catalysed by xanthine dehydrogenase small subunit: BSS2_I0343; xanthine dehydrogenase large subunit: BSS2_I0344.
Step 7: Xanthine => Urate. Xanthine + NAD+ + H2O <=> Urate + NADH + H+ (R02103, EC 1.17.1.4). Catalysed by xanthine dehydrogenase small subunit: BSS2_I0343; xanthine dehydrogenase large subunit: BSS2_I0344.

Guanine ribonucleotide biosynthesis, IMP => GDP,GTP (module M00050, complete in this genome):
Step 1: IMP => Xanthosine 5'-phosphate. IMP + NAD+ + H2O <=> Xanthosine 5'-phosphate + NADH + H+ (R01130, EC 1.1.1.205). Catalysed by IMP dehydrogenase: guaB (BSS2_II0334).
Step 2: Xanthosine 5'-phosphate => GMP. ATP + Xanthosine 5'-phosphate + Ammonia <=> AMP + Diphosphate + GMP (R01230, EC 6.3.5.2). Catalysed by GMP synthase (glutamine-hydrolysing): guaA (BSS2_II0344). Alternatively: ATP + Xanthosine 5'-phosphate + L-Glutamine + H2O <=> AMP + Diphosphate + GMP + L-Glutamate (R01231, EC 6.3.5.2). Catalysed by GMP synthase (glutamine-hydrolysing): guaA.
Step 3: GMP <=> GDP. ATP + GMP <=> ADP + GDP (R00332, EC 2.7.4.8). Catalysed by guanylate kinase: gmk (BSS2_I0454).
Step 4: GDP <=> GTP. ATP + GDP <=> ADP + GTP (R00330, EC 2.7.4.6). Catalysed by nucleoside-diphosphate kinase: ndk (BSS2_I0676).

Adenine ribonucleotide biosynthesis, IMP => ADP,ATP (module M00049, complete in this genome):
Step 1: IMP => N6-(1,2-Dicarboxyethyl)-AMP. GTP + IMP + L-Aspartate <=> GDP + Orthophosphate + N6-(1,2-Dicarboxyethyl)-AMP (R01135, EC 6.3.4.4). Catalysed by adenylosuccinate synthase: purA (BSS2_I1629).
Step 2: N6-(1,2-Dicarboxyethyl)-AMP => AMP. N6-(1,2-Dicarboxyethyl)-AMP <=> Fumarate + AMP (R01083, EC 4.3.2.2). Catalysed by adenylosuccinate lyase: purB.
Step 3: AMP <=> ADP. ATP + AMP <=> 2 ADP (R00127, EC 2.7.4.3). Catalysed by adenylate kinase: BSS2_I0706, adk (BSS2_I1180).
Step 4: ADP <=> ATP. ATP + NDP <=> ADP + Nucleoside triphosphate (R00331, EC 2.7.4.6). Catalysed by nucleoside-diphosphate kinase: ndk.

Deoxyribonucleotide biosynthesis, ADP/GDP/CDP/UDP => dATP/dGTP/dCTP/dUTP (module M00053, complete in this genome):
Step 1: ADP => dADP. dADP + Thioredoxin disulfide + H2O <=> Thioredoxin + ADP (R02017, EC 1.17.4.1). Catalysed by ribonucleoside-diphosphate reductase alpha chain: BSS2_I1015, nrdE (BSS2_II0301); ribonucleoside-diphosphate reductase beta chain: nrdF (BSS2_II0302).
Step 2: dADP <=> dATP. ATP + dADP <=> ADP + dATP (R01137, EC 2.7.4.6). Catalysed by nucleoside-diphosphate kinase: ndk.
Step 3: New starting compound: GDP => dGDP. dGDP + Thioredoxin disulfide + H2O <=> GDP + Thioredoxin (R02019, EC 1.17.4.1). Catalysed by ribonucleoside-diphosphate reductase alpha chain: BSS2_I1015, nrdE; ribonucleoside-diphosphate reductase beta chain: nrdF.
Step 4: dGDP <=> dGTP. ATP + dGDP <=> ADP + dGTP (R01857, EC 2.7.4.6). Catalysed by nucleoside-diphosphate kinase: ndk.
Step 5: New starting compound: CDP => dCDP. dCDP + Thioredoxin disulfide + H2O <=> Thioredoxin + CDP (R02024, EC 1.17.4.1). Catalysed by ribonucleoside-diphosphate reductase alpha chain: BSS2_I1015, nrdE; ribonucleoside-diphosphate reductase beta chain: nrdF.
Step 6: dCDP => dCTP. ATP + dCDP <=> ADP + dCTP (R02326, EC 2.7.4.6). Catalysed by nucleoside-diphosphate kinase: ndk.
Step 7: New starting compound: UDP => dUDP. dUDP + Thioredoxin disulfide + H2O <=> Thioredoxin + UDP (R02018, EC 1.17.4.1). Catalysed by ribonucleoside-diphosphate reductase alpha chain: BSS2_I1015, nrdE; ribonucleoside-diphosphate reductase beta chain: nrdF.
Step 8: dUDP => dUTP. ATP + dUDP <=> ADP + dUTP (R02331, EC 2.7.4.6). Catalysed by nucleoside-diphosphate kinase: ndk.

Guanine ribonucleotide degradation, GMP => Urate (module M00959, complete in this genome):
Step 1: GMP => Guanosine. GMP + H2O <=> Guanosine + Orthophosphate (R01227, EC 3.1.3.5). Catalysed by 5'/3'-nucleotidase: surE.
Step 2: Guanosine <=> Guanine. Guanosine + Orthophosphate <=> Guanine + alpha-D-Ribose 1-phosphate (R02147, EC 2.4.2.1). Catalysed by purine-nucleoside/S-methyl-5'-thioadenosine phosphorylase / adenosine deaminase: BSS2_I1487.
Step 3: Guanine => Xanthine. Guanine + H2O <=> Xanthine + Ammonia (R01676, EC 3.5.4.3). Catalysed by guanine deaminase: BSS2_I0348.
Step 4: Xanthine => Urate. Reaction R02103 (BSS2_I0343, BSS2_I0344), as in step 7 of module M00958.

Further reactions:
  5-Hydroxyisourate => 5-Hydroxy-2-oxo-4-ureido-2,5-dihydro-1H-imidazole-5-carboxylate. 5-Hydroxyisourate + H2O <=> 5-Hydroxy-2-oxo-4-ureido-2,5-dihydro-1H-imidazole-5-carboxylate (R06601, EC 3.5.2.17). Catalysed by 5-hydroxyisourate hydrolase: BSS2_I0497.
  (S)-Allantoin <=> Allantoate. (S)-Allantoin + H2O <=> Allantoate (R02425, EC 3.5.2.5). Catalysed by allantoinase: BSS2_I0341.
  D-Ribose 5-phosphate => 5-Phospho-alpha-D-ribose 1-diphosphate. ATP + D-Ribose 5-phosphate <=> AMP + 5-Phospho-alpha-D-ribose 1-diphosphate (R01049, EC 2.7.6.1). Catalysed by ribose-phosphate pyrophosphokinase: prsA (BSS2_I1490).
  1-(5'-Phosphoribosyl)-5-amino-4-imidazolecarboxamide <=> 5-Amino-4-imidazolecarboxyamide. 1-(5'-Phosphoribosyl)-5-amino-4-imidazolecarboxamide + Diphosphate <=> 5-Amino-4-imidazolecarboxyamide + 5-Phospho-alpha-D-ribose 1-diphosphate (R04378, EC 2.4.2.7). Catalysed by adenine phosphoribosyltransferase: apt (BSS2_I1497).
  AMP => Adenine. AMP + H2O <=> Adenine + D-Ribose 5-phosphate (R00182, EC 3.2.2.4). Catalysed by AMP nucleosidase: amn (BSS2_I0605).
  Adenine => Hypoxanthine. Adenine + H2O <=> Hypoxanthine + Ammonia (R01244, EC 3.5.4.2). Catalysed by adenine deaminase: ade (BSS2_II0624).
  Hypoxanthine => IMP. IMP + Diphosphate <=> Hypoxanthine + 5-Phospho-alpha-D-ribose 1-diphosphate (R01132, EC 2.4.2.8). Catalysed by hypoxanthine phosphoribosyltransferase: hpt (BSS2_I1919).
  dAMP <=> dADP. ATP + dAMP <=> ADP + dADP (R01547, EC 2.7.4.3). Catalysed by adenylate kinase: BSS2_I0706, adk.
  dAMP <=> Deoxyadenosine. dAMP + H2O <=> Deoxyadenosine + Orthophosphate (R02088, EC 3.1.3.5, 3.1.3.89). Catalysed by 5'/3'-nucleotidase: surE; 5'-nucleotidase: BSS2_I0648.
  AMP <=> Adenine. AMP + Diphosphate <=> Adenine + 5-Phospho-alpha-D-ribose 1-diphosphate (R00190, EC 2.4.2.7). Catalysed by adenine phosphoribosyltransferase: apt.
  Adenosine <=> Adenine. Adenosine + Orthophosphate <=> Adenine + alpha-D-Ribose 1-phosphate (R01561, EC 2.4.2.1). Catalysed by purine-nucleoside/S-methyl-5'-thioadenosine phosphorylase / adenosine deaminase: BSS2_I1487.
  Xanthine => Xanthosine 5'-phosphate. Xanthosine 5'-phosphate + Diphosphate <=> Xanthine + 5-Phospho-alpha-D-ribose 1-diphosphate (R02142, EC 2.4.2.22, 2.4.2.8). Catalysed by hypoxanthine phosphoribosyltransferase: hpt; xanthine phosphoribosyltransferase: BSS2_I1018.
  Xanthosine 5'-phosphate => Xanthosine. Xanthosine 5'-phosphate + H2O <=> Xanthosine + Orthophosphate (R02719, EC 3.1.3.5). Catalysed by 5'/3'-nucleotidase: surE.
  (S)-Ureidoglycine => (S)-Ureidoglycolate. (S)-Ureidoglycine + H2O <=> (S)-Ureidoglycolate + Ammonia (R05554, EC 3.5.3.26). Catalysed by (S)-ureidoglycine aminohydrolase: BSS2_I0340.
  (S)-Ureidoglycolate <=> Urea + Glyoxylate. (S)-Ureidoglycolate <=> Glyoxylate + Urea (R00776, EC 4.3.2.3). Catalysed by ureidoglycolate lyase: BSS2_I0496.
  Urea => HCO3- + Ammonia. Urea + 2 H2O <=> HCO3- + 2 Ammonia (R13420, EC 3.5.1.5). Catalysed by urease subunit alpha: ureC (BSS2_I0266), ureC (BSS2_I1320); urease subunit beta: ureB (BSS2_I0265), ureB (BSS2_I1319); urease subunit gamma: ureA (BSS2_I0264), ureA (BSS2_I1318).
  ATP => AMP. ATP + H2O <=> AMP + Diphosphate (R00087, EC 3.6.1.9). Catalysed by nucleoside triphosphate diphosphatase: mazG (BSS2_I1039).
  Guanine => GMP. GMP + Diphosphate <=> Guanine + 5-Phospho-alpha-D-ribose 1-diphosphate (R01229, EC 2.4.2.22, 2.4.2.8). Catalysed by hypoxanthine phosphoribosyltransferase: hpt; xanthine phosphoribosyltransferase: BSS2_I1018.
  dGTP => dGMP. dGTP + H2O <=> dGMP + Diphosphate (R01855, EC 3.6.1.-). Catalysed by XTP/dITP diphosphohydrolase: BSS2_I0172.
  dGMP <=> Deoxyguanosine. dGMP + H2O <=> Deoxyguanosine + Orthophosphate (R01968, EC 3.1.3.5, 3.1.3.89). Catalysed by 5'/3'-nucleotidase: surE; 5'-nucleotidase: BSS2_I0648.
  dGMP <=> dGDP. ATP + dGMP <=> ADP + dGDP (R02090, EC 2.7.4.8). Catalysed by guanylate kinase: gmk.
  N6-Succino-2-amino-2'-deoxyadenylate => dZMP. N6-Succino-2-amino-2'-deoxyadenylate <=> dZMP + Fumarate (R12851, EC 4.3.2.2). Catalysed by adenylosuccinate lyase: purB.
  dZMP => dZDP. dZMP + ATP <=> dZDP + ADP (R12852, EC 2.7.4.8). Catalysed by guanylate kinase: gmk.
  dZDP => dZTP. dZDP + ATP <=> dZTP + ADP (R12853, EC 2.7.4.6). Catalysed by nucleoside-diphosphate kinase: ndk.
  dGTP => Deoxyguanosine. dGTP + H2O <=> Deoxyguanosine + Triphosphate (R01856, EC 3.1.5.1). Catalysed by dGTPase: dgt (BSS2_I0857).
  GTP => GMP. GTP + H2O <=> GMP + Diphosphate (R00426, EC 3.6.1.9). Catalysed by nucleoside triphosphate diphosphatase: mazG.
  GTP => Guanosine 3'-diphosphate 5'-triphosphate. ATP + GTP <=> AMP + Guanosine 3'-diphosphate 5'-triphosphate (R00429, EC 2.7.6.5). Catalysed by GTP diphosphokinase / guanosine-3',5'-bis(diphosphate) 3'-diphosphatase: BSS2_I0634.
  Guanosine 3'-diphosphate 5'-triphosphate <=> Guanosine 3',5'-bis(diphosphate). Guanosine 3'-diphosphate 5'-triphosphate + H2O <=> Guanosine 3',5'-bis(diphosphate) + Orthophosphate (R03409, EC 3.6.1.11, 3.6.1.40). Catalysed by exopolyphosphatase / guanosine-5'-triphosphate,3'-diphosphate pyrophosphatase: BSS2_I0731, BSS2_II0652.
  Guanosine 3',5'-bis(diphosphate) <=> GDP. Guanosine 3',5'-bis(diphosphate) + H2O <=> GDP + Diphosphate (R00336, EC 3.1.7.2). Catalysed by GTP diphosphokinase / guanosine-3',5'-bis(diphosphate) 3'-diphosphatase: BSS2_I0634.
  IDP <=> ITP. ATP + IDP <=> ADP + ITP (R00722, EC 2.7.4.6). Catalysed by nucleoside-diphosphate kinase: ndk.
  ITP => IMP. ITP + H2O <=> IMP + Diphosphate (R00720, EC 3.6.1.66). Catalysed by XTP/dITP diphosphohydrolase: BSS2_I0172; nucleoside triphosphate diphosphatase: mazG.
  alpha-D-Ribose 1-phosphate <=> D-Ribose 5-phosphate (R01057, EC 5.4.2.2). Catalysed by phosphoglucomutase: pgm (BSS2_I0057).
  XTP => Xanthosine 5'-phosphate. XTP + H2O <=> Xanthosine 5'-phosphate + Diphosphate (R02720, EC 3.6.1.66). Catalysed by XTP/dITP diphosphohydrolase: BSS2_I0172.
  dIDP <=> dITP. ATP + dIDP <=> ADP + dITP (R03530, EC 2.7.4.6). Catalysed by nucleoside-diphosphate kinase: ndk.
  dITP => 2'-Deoxyinosine 5'-phosphate. dITP + H2O <=> 2'-Deoxyinosine 5'-phosphate + Diphosphate (R03531, EC 3.6.1.66). Catalysed by XTP/dITP diphosphohydrolase: BSS2_I0172.
  2',3'-Cyclic AMP => 3'-AMP. 2',3'-Cyclic AMP + H2O <=> 3'-AMP (R03537, EC 3.1.4.16). Catalysed by 2',3'-cyclic-nucleotide 2'-phosphodiesterase: BSS2_I1667.
  3'-AMP => Adenosine. 3'-AMP + H2O <=> Adenosine + Orthophosphate (R01562, EC 3.1.3.6). Catalysed by 5'/3'-nucleotidase: surE.
  2',3'-Cyclic GMP => Guanosine 3'-phosphate. 2',3'-Cyclic GMP + H2O <=> Guanosine 3'-phosphate (R05135, EC 3.1.4.16). Catalysed by 2',3'-cyclic-nucleotide 2'-phosphodiesterase: BSS2_I1667.
  Guanosine 3'-phosphate => Guanosine. Guanosine 3'-phosphate + H2O <=> Guanosine + Orthophosphate (R02148, EC 3.1.3.6). Catalysed by 5'/3'-nucleotidase: surE.
  Sulfate => Adenylyl sulfate. ATP + Sulfate <=> Diphosphate + Adenylyl sulfate (R00529, EC 2.7.7.4). Catalysed by bifunctional enzyme CysN/CysC: cysNC (BSS2_I0191); sulfate adenylyltransferase subunit 2: cysD (BSS2_I0190).
  Adenylyl sulfate => 3'-Phosphoadenylyl sulfate. ATP + Adenylyl sulfate <=> ADP + 3'-Phosphoadenylyl sulfate (R00509, EC 2.7.1.25). Catalysed by bifunctional enzyme CysN/CysC: cysNC.

Modules complete in this genome:
  De novo purine biosynthesis, PRPP + glutamine => IMP (M00048)
  Adenine ribonucleotide biosynthesis, IMP => ADP,ATP (M00049)
  Guanine ribonucleotide biosynthesis, IMP => GDP,GTP (M00050)
  Deoxyribonucleotide biosynthesis, ADP/GDP/CDP/UDP => dATP/dGTP/dCTP/dUTP (M00053)
  PRPP biosynthesis, ribose-5P => PRPP (M00005)
  Guanine ribonucleotide degradation, GMP => Urate (M00959)
  Adenine ribonucleotide degradation, AMP => Urate (M00958)
